AGORA2 Lactobacillus buchneri ATCC 11577: Respiration
Organism: Lactobacillus buchneri ATCC 11577
7 reactions and 12 genes.
Reactions are grouped by the subsystem they have in other AGORA2 strains.

reaction | equation | compartment | EC | gene rule | PMID
ATPS4: ATP synthase (four protons for one ATP) | ADP [cytoplasm] + 4 H+ [extracellular] + phosphate [cytoplasm] → ATP [cytoplasm] + H2O [cytoplasm] + 3 H+ [cytoplasm] | several | 3.6.3.14 | 525318.3.peg.1837 and 525318.3.peg.1838 and 525318.3.peg.1839 and 525318.3.peg.1840 and 525318.3.peg.1841 and 525318.3.peg.1842 and 525318.3.peg.1843 and 525318.3.peg.1844 | -
CYTBD: cytochrome oxidase bd (ubiquinol-8: 2 protons) | 2 H+ [cytoplasm] + 0.5 O2 [cytoplasm] + Ubiquinol-8 [cytoplasm] → H2O [cytoplasm] + 2 H+ [extracellular] + Ubiquinone-8 [cytoplasm] | several | 1.10.3.14 | 525318.3.2630_17.peg or 525318.3.2631_19.peg | -
HYD1: hydrogenase (ubiquinone-8: 2 protons) | Hydrogen [cytoplasm] + 2 H+ [cytoplasm] + Ubiquinone-8 [cytoplasm] → 2 H+ [extracellular] + Ubiquinol-8 [cytoplasm] | several | 1.12.99.6 | 525318.3.peg.2630 | -
NADH5: NADH dehydrogenase (ubiquinone-8 ) | H+ + NADH + Ubiquinone-8 → NAD+ + Ubiquinol-8 | cytoplasm | 1.6.5.3 | 525318.3.peg.515 | -
NADH9: NADH dehydrogenase (demethylmenaquinone-8 & 0 protons) | 2-Demethylmenaquinone 8 + H+ + NADH → 2-Demethylmenaquinol 8 + NAD+ | cytoplasm | 1.6.5.3 | 525318.3.peg.515 | -
CYTBD2: cytochrome oxidase bd (menaquinol-8: 2 protons) | 2 H+ [cytoplasm] + Menaquinol 8 [cytoplasm] + 0.5 O2 [cytoplasm] → H2O [cytoplasm] + 2 H+ [extracellular] + Menaquinone 8 [cytoplasm] | several | 1.10.3.12 | 525318.3.2630_17.peg or 525318.3.2631_19.peg | -
NADH10: NADH dehydrogenase (menaquinone-8 & 0 protons) | H+ + Menaquinone 8 + NADH → Menaquinol 8 + NAD+ | cytoplasm | 1.6.5.3 | 525318.3.peg.515 | -

Genes: 525318.3.peg.1837, 525318.3.peg.1838, 525318.3.peg.1839, 525318.3.peg.1840, 525318.3.peg.1841, 525318.3.peg.1842, 525318.3.peg.1843, 525318.3.peg.1844, 525318.3.2630_17.peg, 525318.3.2631_19.peg, 525318.3.peg.2630, 525318.3.peg.515